One subsystem of AGORA2 Salmonella enterica subsp arizonae serovar 62 z4 z23, a genome-scale metabolic model of Salmonella enterica subsp arizonae serovar 62 z4 z23, version 2.01: 8 reactions and 12 genes.

reaction | equation | compartment | EC | gene rule | PMID
(5-Glutamyl)-peptide:amino-acid 5-glutamyltransferase | L-3-Cyanoalanine + L-glutamate + H+ <=> gamma-Glutamyl-beta-cyanoalanine + H2O | cytosol | 2.3.2.2 | SARI_RS19100 | -
(5-Glutamyl)-peptide:amino-acid 5-glutamyltransferase | L-3-Cyanoalanine + L-glutamate + 2 H+ => gamma-Glutamyl-3-aminopropiononitrile + CO2 + H2O | cytosol | 2.3.2.2 | SARI_RS19100 | -
Alanyl Aminopeptidase (Cys-Gly) | L-cysteinylglycine + H2O => L-cysteine + Glycine | cytosol | 3.4.11.1, 3.4.11.2, 3.4.11.23, 3.4.13.-, 3.4.13.18 | SARI_RS13030 or SARI_RS14825 or SARI_RS02275 or SARI_RS09120 or SARI_RS12600 or SARI_RS01580 or SARI_RS14355 | -
Gamma-Glutamylcysteine Synthetase | ATP + L-cysteine + L-glutamate => ADP + gamma-L-Glutamyl-L-cysteine + H+ + phosphate | cytosol | 6.3.2.2 | SARI_RS00730 | -
Glutathione Synthetase | ATP + gamma-L-Glutamyl-L-cysteine + Glycine => ADP + Reduced glutathione + H+ + phosphate | cytosol | 6.3.2.3 | SARI_RS21285 | -
Glutathione Peroxidase | 2 Reduced glutathione + Hydrogen peroxide => Oxidized glutathione + 2 H2O | cytosol | 1.11.1.9 | SARI_RS07560 | -
glutathione disulfide reductase | 2 Reduced glutathione + NADP+ <=> Oxidized glutathione + H+ + NADPH | cytosol | 1.8.1.7 | SARI_RS18890 | -
Gamma-glutamyltransferase | L-cysteinylglycine + L-glutamate => Reduced glutathione + H2O | cytosol | 2.3.2.2 | SARI_RS19100 | -

Genes: SARI_RS19100, SARI_RS13030, SARI_RS14825, SARI_RS02275, SARI_RS09120, SARI_RS12600, SARI_RS01580, SARI_RS14355, SARI_RS00730, SARI_RS07560, SARI_RS18890, SARI_RS21285

Subsystem: Glutathione metabolism